One subsystem of blankName (saracardoso/Metabolic_Models), a genome-scale metabolic model of Homo sapiens: 4034 reactions and 586 genes (part 9 of 20).

1420. MAR00404
   dihomo-gamma-linolenate [extracellular] → dihomo-gamma-linolenate [cytosol]
   Genes: SLC27A6 or FABP3 or SLC27A1 or CD36 or SLC27A3 or FABP2 or FABP1 or FABP7 or FABP5 or SLC27A4 or FABP6 or FABP4 or FABP12 or FABP9
   Evidence: PMID 12856180, 12883891, 11023036, 1554704, 18021224, 4553030, 793184, 8725559, 8781017, 12739169

1421. Utilized Transport
   L-carnitine [endoplasmic reticulum] + linoleate [cytosol] → L-carnitine [cytosol] + linoleate [endoplasmic reticulum]
   Evidence: PMID 17466261 Closed in the default model.

1422. Utilized Transport
   L-carnitine [endoplasmic reticulum] + palmitolate [cytosol] → L-carnitine [cytosol] + palmitolate [endoplasmic reticulum]
   Evidence: PMID 17466261 Closed in the default model.

1423. MAR00351
   ATP [cytosol] + H2O [cytosol] + linolenate [cytosol] → ADP [cytosol] + H+ [cytosol] + linolenate [extracellular] + Pi [cytosol]
   Genes: ABCA1
   Evidence: PMID 16858612

1424. MAR00348
   linolenate [extracellular] → linolenate [cytosol]
   Genes: SLC27A6 or FABP3 or SLC27A1 or CD36 or SLC27A3 or FABP2 or FABP1 or FABP7 or FABP5 or SLC27A4 or FABP6 or FABP4 or FABP12 or FABP9
   Evidence: PMID 12883891, 12856180, 11023036, 1554704, 18021224, 4553030, 793184, 8725559, 8781017, 12739169

1425. Transport of Hexadecenoate (N-C16:1) via Carnitine Antiport, EC 2.7.8.27
   L-carnitine [extracellular] + palmitolate [cytosol] → L-carnitine [cytosol] + palmitolate [extracellular]
   Evidence: PMID 22041191 Closed in the default model.

1426. MAR00225
   palmitolate [extracellular] → palmitolate [cytosol]
   Genes: SLC27A6 or FABP3 or SLC27A1 or CD36 or SLC27A3 or FABP2 or FABP1 or FABP7 or FABP5 or SLC27A4 or FABP6 or FABP4 or FABP12 or FABP9
   Evidence: PMID 12856180, 12883891, 11023036, 1554704, 18021224, 4553030, 793184, 8725559, 8781017, 12739169 Closed in the default model.

1427. MAR00231
   ATP [cytosol] + H2O [cytosol] + palmitolate [cytosol] → ADP [cytosol] + H+ [cytosol] + palmitolate [extracellular] + Pi [cytosol]
   Genes: ABCA1
   Evidence: PMID 16858612

1428. Palmitate Er Export
   palmitate [endoplasmic reticulum] → palmitate [cytosol] Closed in the default model.

1429. MAR00224
   ATP [cytosol] + H2O [cytosol] + palmitate [cytosol] → ADP [cytosol] + H+ [cytosol] + palmitate [extracellular] + Pi [cytosol]
   Genes: ABCA1
   Evidence: PMID 16858612

1430. MAR00216
   palmitate [extracellular] → palmitate [cytosol]
   Genes: SLC27A6 or FABP3 or SLC27A1 or CD36 or SLC27A3 or FABP2 or FABP1 or FABP7 or FABP5 or SLC27A4 or FABP6 or FABP4 or FABP12 or FABP9
   Evidence: PMID 12883891, 12856180, 11023036, 1554704, 18021224, 4553030, 793184, 8725559, 8781017, 12739169 Closed in the default model.

1431. ATP-Binding Cassette (ABC) Tcdb:3.A.1.203.3
   ATP [cytosol] + H2O [cytosol] + palmitate [cytosol] → ADP [cytosol] + H+ [cytosol] + palmitate [peroxisome] + Pi [cytosol]
   Genes: ABCD1
   Evidence: PMID 18619829 Closed in the default model.

1432. MAR09678
   palmitate [peroxisome] → palmitate [cytosol] Closed in the default model.

1433. MAR08939, EC 6.2.1.-
   Na+ [extracellular] + palmitate [extracellular] → Na+ [cytosol] + palmitate [cytosol]
   Genes: SLC27A6 or SLC27A1 or SLC27A3 or SLC27A4 Closed in the default model.

1434. Transport of Hexadecanoate
   ATP [cytosol] + CoA [cytosol] + palmitate [extracellular] → AMP [cytosol] + palmitoyl-CoA [cytosol] + PPi [cytosol]
   Genes: SLC27A4
   Evidence: PMID 10518211, 20086080, 12856180, 26635907 Closed in the default model.

1435. MAR03011
   ATP [cytosol] + H2O [cytosol] + palmitoyl-CoA [cytosol] → ADP [cytosol] + H+ [cytosol] + palmitoyl-CoA [peroxisome] + Pi [cytosol]
   Genes: IDH3G or PDZD4 or ABCD1 or SLC6A8 or PNCK or DUSP9 or SSR4 or SRPK3 or BCAP31 or PLXNB3 or L1CAM
   Evidence: PMID 18619829 Closed in the default model.

1436. Fatty Acid Intracellular Transport
   palmitoyl-CoA [cytosol] → palmitoyl-CoA [peroxisome] Closed in the default model.

1437. Transport of Palmitoyl Coenzyme A
   2 palmitoyl-CoA [cytosol] ⇌ 2 palmitoyl-CoA [endoplasmic reticulum]
   Genes: FABP1
   Evidence: PMID 9555061, 18511927, 9054409, 9082452, 19019918

1438. MAR06124
   arachidonate [extracellular] + HCO3- [cytosol] + S-glutathionyl-2-4-dinitrobenzene [cytosol] → arachidonate [cytosol] + HCO3- [extracellular] + S-glutathionyl-2-4-dinitrobenzene [extracellular]
   Genes: SLCO1B1
   Evidence: PMID 14579113, 11076396 Closed in the default model.

1439. MAR06125
   arachidonate [extracellular] + HCO3- [cytosol] + S-glutathionyl-ethacrynic acid [cytosol] → arachidonate [cytosol] + HCO3- [extracellular] + S-glutathionyl-ethacrynic acid [extracellular]
   Genes: SLCO1B1
   Evidence: PMID 14579113, 11076396 Closed in the default model.

1440. MAR08943, EC 6.2.1.-
   arachidonate [extracellular] + Na+ [extracellular] → arachidonate [cytosol] + Na+ [cytosol]
   Genes: SLC27A6 or SLC27A1 or SLC27A3 or SLC27A4 Closed in the default model.

1441. Arachidonate (N-C18:1) Transport by FATP
   arachidonate [extracellular] + ATP [cytosol] + CoA [cytosol] → AMP [cytosol] + arachidonyl-CoA [cytosol] + PPi [cytosol]
   Genes: SLC27A1 or SLC27A4

1442. MAR03014
   arachidonyl-CoA [cytosol] + ATP [cytosol] + H2O [cytosol] → ADP [cytosol] + arachidonyl-CoA [peroxisome] + H+ [cytosol] + Pi [cytosol]
   Genes: IDH3G or PDZD4 or ABCD1 or SLC6A8 or PNCK or DUSP9 or SSR4 or SRPK3 or BCAP31 or PLXNB3 or L1CAM
   Evidence: PMID 18619829 Closed in the default model.

1443. Fatty Acid Intracellular Transport, EC 2.3.1.21
   arachidonyl-CoA [cytosol] → arachidonyl-CoA [peroxisome] Closed in the default model.

1444. MAR08660
   cholate [extracellular] + 2 Na+ [extracellular] → cholate [cytosol] + 2 Na+ [cytosol]
   Genes: SLC10A1 or SLC10A2 Closed in the default model.

1445. MAR01666, EC 6.2.1.7
   cholate [mitochondria] → cholate [cytosol]
   Genes: SLC27A5 or SLC27A2
   Evidence: PMID 12543708

1446. MAR01679
   5beta-cholestane-3alpha,7alpha-diol [cytosol] → 5beta-cholestane-3alpha,7alpha-diol [mitochondria]
   Evidence: PMID 12543708 Closed in the default model.

1447. MAR01694, EC 2.3.1.176, 2.3.1.16
   3alpha,7alpha-dihydroxy-5beta-cholestanate [cytosol] ⇌ 3alpha,7alpha-dihydroxy-5beta-cholestanate [mitochondria]
   Genes: ACAA1 or HADHB or MYO5B or ACAA2
   Evidence: PMID 12543708

1448. Lipid, Flip-Flop Intracellular Transport, EC 4.1.1.34
   3alpha,7alpha-dihydroxy-5beta-cholestanate [mitochondria] ⇌ 3alpha,7alpha-dihydroxy-5beta-cholestanate [peroxisome]
   Evidence: PMID 12840657

1449. MAR01695
   3alpha,7alpha-dihydroxy-5beta-cholestanate [cytosol] → 3alpha,7alpha-dihydroxy-5beta-cholestanate [endoplasmic reticulum]
   Evidence: PMID 12543708 Closed in the default model.

1450. MAR01696
   3alpha,7alpha-dihydroxy-5beta-cholestanate [cytosol] + ATP [cytosol] + H2O [cytosol] → 3alpha,7alpha-dihydroxy-5beta-cholestanate [peroxisome] + ADP [cytosol] + H+ [cytosol] + Pi [cytosol]
   Genes: ABCD3
   Evidence: PMID 17173541

1451. MAR01701
   25(R)DHCA-CoA [cytosol] ⇌ 25(R)DHCA-CoA [peroxisome]
   Evidence: PMID 12543708

1452. MAR01702
   25(R)DHCA-CoA [endoplasmic reticulum] + 2 ATP [endoplasmic reticulum] + 2 H2O [endoplasmic reticulum] → 25(R)DHCA-CoA [peroxisome] + 2 ADP [endoplasmic reticulum] + 2 H+ [endoplasmic reticulum] + 2 Pi [endoplasmic reticulum]
   Evidence: PMID 12543708, 17034878 Closed in the default model.

1453. MAR01717
   chenodeoxycholoyl-CoA [cytosol] ⇌ chenodeoxycholoyl-CoA [peroxisome]
   Evidence: PMID 10884298, 6469982

1454. MAR01725
   chenodeoxycholoyl-CoA [cytosol] → chenodeoxycholoyl-CoA [endoplasmic reticulum]
   Evidence: PMID 10884298, 6469982 Closed in the default model.

1455. MAR01744
   5beta-cholestan-3alpha,7alpha,12alpha,24(S)-tetrol [cytosol] → 5beta-cholestan-3alpha,7alpha,12alpha,24(S)-tetrol [mitochondria]
   Evidence: PMID 12543708 Closed in the default model.

1456. MAR01745
   5beta-cholestan-3alpha,7alpha,24(S)-triol [cytosol] → 5beta-cholestan-3alpha,7alpha,24(S)-triol [mitochondria]
   Evidence: PMID 12543708 Closed in the default model.

1457. MAR01752
   tetraHCA [mitochondria] → tetraHCA [cytosol]
   Evidence: PMID 12543708 Closed in the default model.

1458. MAR01753
   3,7,24THCA [mitochondria] → 3,7,24THCA [cytosol]
   Evidence: PMID 12543708 Closed in the default model.

1459. MAR01758
   25(R)TetraHCA-CoA [cytosol] → 25(R)TetraHCA-CoA [peroxisome]
   Evidence: PMID 12543708 Closed in the default model.

1460. MAR01759
   3,7,24THCA-CoA [cytosol] → 3,7,24THCA-CoA [peroxisome]
   Evidence: PMID 12543708 Closed in the default model.

1461. MAR01764
   27-hydroxycholesterol [cytosol] → 27-hydroxycholesterol [mitochondria] Closed in the default model.

1462. MAR01772
   5beta-cholestane-3alpha,7alpha,12alpha,26-tetrol [cytosol] → 5beta-cholestane-3alpha,7alpha,12alpha,26-tetrol [mitochondria]
   Evidence: PMID 12543708 Closed in the default model.

1463. MAR01774
   5beta-cholestane-3alpha,7alpha,26-triol [cytosol] → 5beta-cholestane-3alpha,7alpha,26-triol [mitochondria]
   Evidence: PMID 12543708 Closed in the default model.

1464. MAR01854
   chenodiol [cytosol] → chenodiol [endoplasmic reticulum]
   Evidence: PMID 15975683 Closed in the default model.

1465. MAR01857
   2 ATP [peroxisome] + 2 H2O [peroxisome] + taurocholate [peroxisome] → 2 ADP [peroxisome] + 2 H+ [peroxisome] + 2 Pi [peroxisome] + taurocholate [extracellular]
   Evidence: PMID 12663868, 14716480, 15209530, 15297262, 1599411, 17416343, 9068608 Closed in the default model.

1466. MAR01855
   Na+ [extracellular] + taurocholate [extracellular] → Na+ [cytosol] + taurocholate [cytosol]
   Genes: SLC10A1
   Evidence: PMID 6469982 Closed in the default model.

1467. Bile Acid Intracellular Transport, EC 6.2.1.5
   taurocholate [extracellular] → taurocholate [cytosol] Closed in the default model.

1468. Bile Acid Transport by ABCa8
   ATP [cytosol] + H2O [cytosol] + taurocholate [extracellular] → ADP [cytosol] + H+ [cytosol] + Pi [cytosol] + taurocholate [cytosol]
   Genes: ABCA8 Closed in the default model.

1469. MAR01861
   2 ATP [peroxisome] + 2 H2O [peroxisome] + taurochenodeoxycholate [peroxisome] → 2 ADP [peroxisome] + 2 H+ [peroxisome] + 2 Pi [peroxisome] + taurochenodeoxycholate [extracellular]
   Evidence: PMID 15297262, 17416343 Closed in the default model.

1470. Bile Acid Intracellular Transport, EC 4.2.1.17
   taurochenodeoxycholate [extracellular] → taurochenodeoxycholate [cytosol] Closed in the default model.

1471. MAR04271, EC 1.6.1.1, 1.6.1.2
   NADH [mitochondria] + NADP+ [mitochondria] + H+ [inner mitochondria] → H+ [mitochondria] + NAD+ [mitochondria] + NADPH [mitochondria]
   Genes: NNT
   Evidence: PMID 10216162, 12223207

1472. MAR00004
   1-acylglycerol-chylomicron pool [extracellular] → 1-acylglycerol-chylomicron pool [cytosol] Closed in the default model.

1473. MAR00015
   NEFA blood pool in → 0.0048 (10Z)-heptadecenoic acid + 0.0016 (11Z,14Z)-eicosadienoic acid + 0.0016 (11Z,14Z,17Z)-eicosatrienoic acid + 0.0001 (13Z)-eicosenoic acid + 0.0001 (13Z)-octadecenoic acid + 0.0001 (13Z,16Z)-docosadienoic acid + 0.0001 (4Z,7Z,10Z,13Z,16Z)-DPA + 0.0001 (6Z,9Z)-octadecadienoic acid + 0.0001 (6Z,9Z,12Z,15Z,18Z)-TPA + 0.0001 (6Z,9Z,12Z,15Z,18Z,21Z)-THA + 0.0001 (7Z)-octadecenoic acid + 0.0001 (7Z)-tetradecenoic acid + 0.0001 (9E)-tetradecenoic acid + 0.0001 (9Z,12Z,15Z,18Z)-TTA + 0.0001 (9Z,12Z,15Z,18Z,21Z)-TPA + 0.0001 10,13,16,19-docosatetraenoic acid + 0.0001 10,13,16-docosatriynoic acid + 0.0001 12,15,18,21-tetracosatetraenoic acid + 0.0001 13,16,19-docosatrienoic acid + 0.0001 7-palmitoleic acid + 0.0001 8,11-eicosadienoic acid + 0.0001 9-eicosenoic acid + 0.0001 9-heptadecylenic acid + 0.0017 adrenic acid + 0.0137 arachidonate + 0.0007 behenic acid + 0.0005 cerotic acid + 0.0001 cis-cetoleic acid + 0.0002 cis-erucic acid + 0.0001 cis-gondoic acid + 0.0001 cis-vaccenic acid + 0.0046 DHA + 0.0025 dihomo-gamma-linolenate + 0.0019 DPA + 0.0011 eicosanoate + 0.0001 elaidate + 0.002 EPA + 0.0048 gamma-linolenate + 0.0001 henicosanoic acid + 0.0034 lauric acid + 0.0012 lignocerate + 0.071 linoleate + 0.0005 linolenate + 0.0056 margaric acid + 0.0005 mead acid + 0.0283 myristic acid + 0.0003 nervonic acid + 0.0001 nonadecylic acid + 0.3746 oleate + 0.0001 omega-3-arachidonic acid + 0.2949 palmitate + 0.0686 palmitolate + 0.003 pentadecylic acid + 0.0001 physeteric acid + 0.1031 stearate + 0.0001 stearidonic acid + 0.0002 tricosanoic acid + 0.0001 tridecylic acid + 0.0001 ximenic acid  (extracellular) Closed in the default model.

1474. MAR00240
   (10Z)-heptadecenoic acid [extracellular] → (10Z)-heptadecenoic acid [cytosol]
   Genes: SLC27A6 or FABP3 or SLC27A1 or CD36 or SLC27A3 or FABP2 or FABP1 or FABP7 or FABP5 or SLC27A4 or FABP6 or FABP4 or FABP12 or FABP9

1475. MAR00243
   (10Z)-heptadecenoic acid [cytosol] + ATP [cytosol] + H2O [cytosol] → (10Z)-heptadecenoic acid [extracellular] + ADP [cytosol] + H+ [cytosol] + Pi [cytosol]
   Genes: ABCA1

1476. MAR00428
   (11Z,14Z)-eicosadienoic acid [extracellular] → (11Z,14Z)-eicosadienoic acid [cytosol]
   Genes: SLC27A6 or FABP3 or SLC27A1 or CD36 or SLC27A3 or FABP2 or FABP1 or FABP7 or FABP5 or SLC27A4 or FABP6 or FABP4 or FABP12 or FABP9

1477. MAR00431
   (11Z,14Z)-eicosadienoic acid [cytosol] + ATP [cytosol] + H2O [cytosol] → (11Z,14Z)-eicosadienoic acid [extracellular] + ADP [cytosol] + H+ [cytosol] + Pi [cytosol]
   Genes: ABCA1

1478. MAR00380
   (11Z,14Z,17Z)-eicosatrienoic acid [extracellular] → (11Z,14Z,17Z)-eicosatrienoic acid [cytosol]
   Genes: SLC27A6 or FABP3 or SLC27A1 or CD36 or SLC27A3 or FABP2 or FABP1 or FABP7 or FABP5 or SLC27A4 or FABP6 or FABP4 or FABP12 or FABP9

1479. MAR00383
   (11Z,14Z,17Z)-eicosatrienoic acid [cytosol] + ATP [cytosol] + H2O [cytosol] → (11Z,14Z,17Z)-eicosatrienoic acid [extracellular] + ADP [cytosol] + H+ [cytosol] + Pi [cytosol]
   Genes: ABCA1

1480. MAR00288
   (13Z)-eicosenoic acid [extracellular] → (13Z)-eicosenoic acid [cytosol]
   Genes: SLC27A6 or FABP3 or SLC27A1 or CD36 or SLC27A3 or FABP2 or FABP1 or FABP7 or FABP5 or SLC27A4 or FABP6 or FABP4 or FABP12 or FABP9

1481. MAR00291
   (13Z)-eicosenoic acid [cytosol] + ATP [cytosol] + H2O [cytosol] → (13Z)-eicosenoic acid [extracellular] + ADP [cytosol] + H+ [cytosol] + Pi [cytosol]
   Genes: ABCA1

1482. MAR00254
   (13Z)-octadecenoic acid [extracellular] → (13Z)-octadecenoic acid [cytosol]
   Genes: SLC27A6 or FABP3 or SLC27A1 or CD36 or SLC27A3 or FABP2 or FABP1 or FABP7 or FABP5 or SLC27A4 or FABP6 or FABP4 or FABP12 or FABP9

1483. MAR00257
   (13Z)-octadecenoic acid [cytosol] + ATP [cytosol] + H2O [cytosol] → (13Z)-octadecenoic acid [extracellular] + ADP [cytosol] + H+ [cytosol] + Pi [cytosol]
   Genes: ABCA1

1484. MAR00432
   (13Z,16Z)-docosadienoic acid [extracellular] → (13Z,16Z)-docosadienoic acid [cytosol]
   Genes: SLC27A6 or FABP3 or SLC27A1 or CD36 or SLC27A3 or FABP2 or FABP1 or FABP7 or FABP5 or SLC27A4 or FABP6 or FABP4 or FABP12 or FABP9

1485. MAR00435
   (13Z,16Z)-docosadienoic acid [cytosol] + ATP [cytosol] + H2O [cytosol] → (13Z,16Z)-docosadienoic acid [extracellular] + ADP [cytosol] + H+ [cytosol] + Pi [cytosol]
   Genes: ABCA1

1486. MAR00424
   (4Z,7Z,10Z,13Z,16Z)-DPA [extracellular] → (4Z,7Z,10Z,13Z,16Z)-DPA [cytosol]
   Genes: SLC27A6 or FABP3 or SLC27A1 or CD36 or SLC27A3 or FABP2 or FABP1 or FABP7 or FABP5 or SLC27A4 or FABP6 or FABP4 or FABP12 or FABP9

1487. MAR00427
   (4Z,7Z,10Z,13Z,16Z)-DPA [cytosol] + ATP [cytosol] + H2O [cytosol] → (4Z,7Z,10Z,13Z,16Z)-DPA [extracellular] + ADP [cytosol] + H+ [cytosol] + Pi [cytosol]
   Genes: ABCA1

1488. MAR00274
   (6Z,9Z)-octadecadienoic acid [extracellular] → (6Z,9Z)-octadecadienoic acid [cytosol]
   Genes: SLC27A6 or FABP3 or SLC27A1 or CD36 or SLC27A3 or FABP2 or FABP1 or FABP7 or FABP5 or SLC27A4 or FABP6 or FABP4 or FABP12 or FABP9 Closed in the default model.

1489. MAR00277
   (6Z,9Z)-octadecadienoic acid [cytosol] + ATP [cytosol] + H2O [cytosol] → (6Z,9Z)-octadecadienoic acid [extracellular] + ADP [cytosol] + H+ [cytosol] + Pi [cytosol]
   Genes: ABCA1

1490. MAR00420
   (6Z,9Z,12Z,15Z,18Z)-TPA [extracellular] → (6Z,9Z,12Z,15Z,18Z)-TPA [cytosol]
   Genes: SLC27A6 or FABP3 or SLC27A1 or CD36 or SLC27A3 or FABP2 or FABP1 or FABP7 or FABP5 or SLC27A4 or FABP6 or FABP4 or FABP12 or FABP9

1491. MAR00423
   (6Z,9Z,12Z,15Z,18Z)-TPA [cytosol] + ATP [cytosol] + H2O [cytosol] → (6Z,9Z,12Z,15Z,18Z)-TPA [extracellular] + ADP [cytosol] + H+ [cytosol] + Pi [cytosol]
   Genes: ABCA1

1492. MAR00372
   (6Z,9Z,12Z,15Z,18Z,21Z)-THA [extracellular] → (6Z,9Z,12Z,15Z,18Z,21Z)-THA [cytosol]
   Genes: SLC27A6 or FABP3 or SLC27A1 or CD36 or SLC27A3 or FABP2 or FABP1 or FABP7 or FABP5 or SLC27A4 or FABP6 or FABP4 or FABP12 or FABP9

1493. MAR00375
   (6Z,9Z,12Z,15Z,18Z,21Z)-THA [cytosol] + ATP [cytosol] + H2O [cytosol] → (6Z,9Z,12Z,15Z,18Z,21Z)-THA [extracellular] + ADP [cytosol] + H+ [cytosol] + Pi [cytosol]
   Genes: ABCA1

1494. MAR00270
   (7Z)-octadecenoic acid [extracellular] → (7Z)-octadecenoic acid [cytosol]
   Genes: SLC27A6 or FABP3 or SLC27A1 or CD36 or SLC27A3 or FABP2 or FABP1 or FABP7 or FABP5 or SLC27A4 or FABP6 or FABP4 or FABP12 or FABP9

1495. MAR00273
   (7Z)-octadecenoic acid [cytosol] + ATP [cytosol] + H2O [cytosol] → (7Z)-octadecenoic acid [extracellular] + ADP [cytosol] + H+ [cytosol] + Pi [cytosol]
   Genes: ABCA1

1496. MAR00203
   (7Z)-tetradecenoic acid [extracellular] → (7Z)-tetradecenoic acid [cytosol]
   Genes: SLC27A6 or FABP3 or SLC27A1 or CD36 or SLC27A3 or FABP2 or FABP1 or FABP7 or FABP5 or SLC27A4 or FABP6 or FABP4 or FABP12 or FABP9

1497. MAR00207
   (7Z)-tetradecenoic acid [cytosol] + ATP [cytosol] + H2O [cytosol] → (7Z)-tetradecenoic acid [extracellular] + ADP [cytosol] + H+ [cytosol] + Pi [cytosol]
   Genes: ABCA1

1498. MAR00199
   (9E)-tetradecenoic acid [extracellular] → (9E)-tetradecenoic acid [cytosol]
   Genes: SLC27A6 or FABP3 or SLC27A1 or CD36 or SLC27A3 or FABP2 or FABP1 or FABP7 or FABP5 or SLC27A4 or FABP6 or FABP4 or FABP12 or FABP9 Closed in the default model.

1499. MAR00202
   (9E)-tetradecenoic acid [cytosol] + ATP [cytosol] + H2O [cytosol] → (9E)-tetradecenoic acid [extracellular] + ADP [cytosol] + H+ [cytosol] + Pi [cytosol]
   Genes: ABCA1

1500. MAR00416
   (9Z,12Z,15Z,18Z)-TTA [extracellular] → (9Z,12Z,15Z,18Z)-TTA [cytosol]
   Genes: SLC27A6 or FABP3 or SLC27A1 or CD36 or SLC27A3 or FABP2 or FABP1 or FABP7 or FABP5 or SLC27A4 or FABP6 or FABP4 or FABP12 or FABP9

1501. MAR00419
   (9Z,12Z,15Z,18Z)-TTA [cytosol] + ATP [cytosol] + H2O [cytosol] → (9Z,12Z,15Z,18Z)-TTA [extracellular] + ADP [cytosol] + H+ [cytosol] + Pi [cytosol]
   Genes: ABCA1

1502. MAR00368
   (9Z,12Z,15Z,18Z,21Z)-TPA [extracellular] → (9Z,12Z,15Z,18Z,21Z)-TPA [cytosol]
   Genes: SLC27A6 or FABP3 or SLC27A1 or CD36 or SLC27A3 or FABP2 or FABP1 or FABP7 or FABP5 or SLC27A4 or FABP6 or FABP4 or FABP12 or FABP9

1503. MAR00371
   (9Z,12Z,15Z,18Z,21Z)-TPA [cytosol] + ATP [cytosol] + H2O [cytosol] → (9Z,12Z,15Z,18Z,21Z)-TPA [extracellular] + ADP [cytosol] + H+ [cytosol] + Pi [cytosol]
   Genes: ABCA1

1504. MAR00388
   10,13,16,19-docosatetraenoic acid [extracellular] → 10,13,16,19-docosatetraenoic acid [cytosol]
   Genes: SLC27A6 or FABP3 or SLC27A1 or CD36 or SLC27A3 or FABP2 or FABP1 or FABP7 or FABP5 or SLC27A4 or FABP6 or FABP4 or FABP12 or FABP9

1505. MAR00391
   10,13,16,19-docosatetraenoic acid [cytosol] + ATP [cytosol] + H2O [cytosol] → 10,13,16,19-docosatetraenoic acid [extracellular] + ADP [cytosol] + H+ [cytosol] + Pi [cytosol]
   Genes: ABCA1

1506. MAR00436
   10,13,16-docosatriynoic acid [extracellular] → 10,13,16-docosatriynoic acid [cytosol]
   Genes: SLC27A6 or FABP3 or SLC27A1 or CD36 or SLC27A3 or FABP2 or FABP1 or FABP7 or FABP5 or SLC27A4 or FABP6 or FABP4 or FABP12 or FABP9

1507. MAR00439
   10,13,16-docosatriynoic acid [cytosol] + ATP [cytosol] + H2O [cytosol] → 10,13,16-docosatriynoic acid [extracellular] + ADP [cytosol] + H+ [cytosol] + Pi [cytosol]
   Genes: ABCA1

1508. MAR00392
   12,15,18,21-tetracosatetraenoic acid [extracellular] → 12,15,18,21-tetracosatetraenoic acid [cytosol]
   Genes: SLC27A6 or FABP3 or SLC27A1 or CD36 or SLC27A3 or FABP2 or FABP1 or FABP7 or FABP5 or SLC27A4 or FABP6 or FABP4 or FABP12 or FABP9

1509. MAR00395
   12,15,18,21-tetracosatetraenoic acid [cytosol] + ATP [cytosol] + H2O [cytosol] → 12,15,18,21-tetracosatetraenoic acid [extracellular] + ADP [cytosol] + H+ [cytosol] + Pi [cytosol]
   Genes: ABCA1

1510. MAR00384
   13,16,19-docosatrienoic acid [extracellular] → 13,16,19-docosatrienoic acid [cytosol]
   Genes: SLC27A6 or FABP3 or SLC27A1 or CD36 or SLC27A3 or FABP2 or FABP1 or FABP7 or FABP5 or SLC27A4 or FABP6 or FABP4 or FABP12 or FABP9

1511. MAR00387
   13,16,19-docosatrienoic acid [cytosol] + ATP [cytosol] + H2O [cytosol] → 13,16,19-docosatrienoic acid [extracellular] + ADP [cytosol] + H+ [cytosol] + Pi [cytosol]
   Genes: ABCA1

1512. MAR00232
   7-palmitoleic acid [extracellular] → 7-palmitoleic acid [cytosol]
   Genes: SLC27A6 or FABP3 or SLC27A1 or CD36 or SLC27A3 or FABP2 or FABP1 or FABP7 or FABP5 or SLC27A4 or FABP6 or FABP4 or FABP12 or FABP9 Closed in the default model.

1513. MAR00235
   7-palmitoleic acid [cytosol] + ATP [cytosol] + H2O [cytosol] → 7-palmitoleic acid [extracellular] + ADP [cytosol] + H+ [cytosol] + Pi [cytosol]
   Genes: ABCA1

1514. MAR00300
   8,11-eicosadienoic acid [extracellular] → 8,11-eicosadienoic acid [cytosol]
   Genes: SLC27A6 or FABP3 or SLC27A1 or CD36 or SLC27A3 or FABP2 or FABP1 or FABP7 or FABP5 or SLC27A4 or FABP6 or FABP4 or FABP12 or FABP9

1515. MAR00303
   8,11-eicosadienoic acid [cytosol] + ATP [cytosol] + H2O [cytosol] → 8,11-eicosadienoic acid [extracellular] + ADP [cytosol] + H+ [cytosol] + Pi [cytosol]
   Genes: ABCA1

1516. MAR00296
   9-eicosenoic acid [extracellular] → 9-eicosenoic acid [cytosol]
   Genes: SLC27A6 or FABP3 or SLC27A1 or CD36 or SLC27A3 or FABP2 or FABP1 or FABP7 or FABP5 or SLC27A4 or FABP6 or FABP4 or FABP12 or FABP9

1517. MAR00299
   9-eicosenoic acid [cytosol] + ATP [cytosol] + H2O [cytosol] → 9-eicosenoic acid [extracellular] + ADP [cytosol] + H+ [cytosol] + Pi [cytosol]
   Genes: ABCA1

1518. MAR00244
   9-heptadecylenic acid [extracellular] → 9-heptadecylenic acid [cytosol]
   Genes: SLC27A6 or FABP3 or SLC27A1 or CD36 or SLC27A3 or FABP2 or FABP1 or FABP7 or FABP5 or SLC27A4 or FABP6 or FABP4 or FABP12 or FABP9

1519. MAR00247
   9-heptadecylenic acid [cytosol] + ATP [cytosol] + H2O [cytosol] → 9-heptadecylenic acid [extracellular] + ADP [cytosol] + H+ [cytosol] + Pi [cytosol]
   Genes: ABCA1

1520. MAR00412
   adrenic acid [extracellular] → adrenic acid [cytosol]
   Genes: SLC27A6 or FABP3 or SLC27A1 or CD36 or SLC27A3 or FABP2 or FABP1 or FABP7 or FABP5 or SLC27A4 or FABP6 or FABP4 or FABP12 or FABP9

1521. MAR00415
   adrenic acid [cytosol] + ATP [cytosol] + H2O [cytosol] → ADP [cytosol] + adrenic acid [extracellular] + H+ [cytosol] + Pi [cytosol]
   Genes: ABCA1

1522. MAR08944, EC 6.2.1.-
   adrenic acid [extracellular] + Na+ [extracellular] → adrenic acid [cytosol] + Na+ [cytosol]
   Genes: SLC27A6 or SLC27A1 or SLC27A3 or SLC27A4 Closed in the default model.

1523. MAR00312
   behenic acid [extracellular] → behenic acid [cytosol]
   Genes: SLC27A6 or FABP3 or SLC27A1 or CD36 or SLC27A3 or FABP2 or FABP1 or FABP7 or FABP5 or SLC27A4 or FABP6 or FABP4 or FABP12 or FABP9

1524. MAR00317
   ATP [cytosol] + behenic acid [cytosol] + H2O [cytosol] → ADP [cytosol] + behenic acid [extracellular] + H+ [cytosol] + Pi [cytosol]
   Genes: ABCA1

1525. MAR00340
   cerotic acid [extracellular] → cerotic acid [cytosol]
   Genes: SLC27A6 or FABP3 or SLC27A1 or CD36 or SLC27A3 or FABP2 or FABP1 or FABP7 or FABP5 or SLC27A4 or FABP6 or FABP4 or FABP12 or FABP9

1526. MAR00343
   ATP [cytosol] + cerotic acid [cytosol] + H2O [cytosol] → ADP [cytosol] + cerotic acid [extracellular] + H+ [cytosol] + Pi [cytosol]
   Genes: ABCA1

1527. MAR00322
   cis-cetoleic acid [extracellular] → cis-cetoleic acid [cytosol]
   Genes: SLC27A6 or FABP3 or SLC27A1 or CD36 or SLC27A3 or FABP2 or FABP1 or FABP7 or FABP5 or SLC27A4 or FABP6 or FABP4 or FABP12 or FABP9

1528. MAR00325
   ATP [cytosol] + cis-cetoleic acid [cytosol] + H2O [cytosol] → ADP [cytosol] + cis-cetoleic acid [extracellular] + H+ [cytosol] + Pi [cytosol]
   Genes: ABCA1

1529. MAR00318
   cis-erucic acid [extracellular] → cis-erucic acid [cytosol]
   Genes: SLC27A6 or FABP3 or SLC27A1 or CD36 or SLC27A3 or FABP2 or FABP1 or FABP7 or FABP5 or SLC27A4 or FABP6 or FABP4 or FABP12 or FABP9

1530. MAR00321
   ATP [cytosol] + cis-erucic acid [cytosol] + H2O [cytosol] → ADP [cytosol] + cis-erucic acid [extracellular] + H+ [cytosol] + Pi [cytosol]
   Genes: ABCA1

1531. MAR00292
   cis-gondoic acid [extracellular] → cis-gondoic acid [cytosol]
   Genes: SLC27A6 or FABP3 or SLC27A1 or CD36 or SLC27A3 or FABP2 or FABP1 or FABP7 or FABP5 or SLC27A4 or FABP6 or FABP4 or FABP12 or FABP9

1532. MAR00295
   ATP [cytosol] + cis-gondoic acid [cytosol] + H2O [cytosol] → ADP [cytosol] + cis-gondoic acid [extracellular] + H+ [cytosol] + Pi [cytosol]
   Genes: ABCA1

1533. Transport of 11-Cis-Eicosenoate, Active
   ATP [cytosol] + cis-gondoic acid [extracellular] + H2O [cytosol] → ADP [cytosol] + cis-gondoic acid [cytosol] + H+ [cytosol] + Pi [cytosol]
   Genes: SLC27A5 or SLC27A6 or SLC27A1 or SLC27A2 or SLC27A3 or SLC27A4
   Evidence: PMID 16868315, 17901542, 16357361, 17495600 Closed in the default model.

1534. MAR00258
   cis-vaccenic acid [extracellular] → cis-vaccenic acid [cytosol]
   Genes: SLC27A6 or FABP3 or SLC27A1 or CD36 or SLC27A3 or FABP2 or FABP1 or FABP7 or FABP5 or SLC27A4 or FABP6 or FABP4 or FABP12 or FABP9

1535. MAR00261
   ATP [cytosol] + cis-vaccenic acid [cytosol] + H2O [cytosol] → ADP [cytosol] + cis-vaccenic acid [extracellular] + H+ [cytosol] + Pi [cytosol]
   Genes: ABCA1

1536. MAR00376
   DHA [extracellular] → DHA [cytosol]
   Genes: SLC27A6 or FABP3 or SLC27A1 or CD36 or SLC27A3 or FABP2 or FABP1 or FABP7 or FABP5 or SLC27A4 or FABP6 or FABP4 or FABP12 or FABP9

1537. MAR00379
   ATP [cytosol] + DHA [cytosol] + H2O [cytosol] → ADP [cytosol] + DHA [extracellular] + H+ [cytosol] + Pi [cytosol]
   Genes: ABCA1

1538. MAR08945, EC 6.2.1.-
   DHA [extracellular] + Na+ [extracellular] → DHA [cytosol] + Na+ [cytosol]
   Genes: SLC27A6 or SLC27A1 or SLC27A3 or SLC27A4 Closed in the default model.

1539. MAR00364
   DPA [extracellular] → DPA [cytosol]
   Genes: SLC27A6 or FABP3 or SLC27A1 or CD36 or SLC27A3 or FABP2 or FABP1 or FABP7 or FABP5 or SLC27A4 or FABP6 or FABP4 or FABP12 or FABP9

1540. MAR00367
   ATP [cytosol] + DPA [cytosol] + H2O [cytosol] → ADP [cytosol] + DPA [extracellular] + H+ [cytosol] + Pi [cytosol]
   Genes: ABCA1

1541. MAR00282
   eicosanoate [extracellular] → eicosanoate [cytosol]
   Genes: SLC27A6 or FABP3 or SLC27A1 or CD36 or SLC27A3 or FABP2 or FABP1 or FABP7 or FABP5 or SLC27A4 or FABP6 or FABP4 or FABP12 or FABP9

1542. MAR00287
   ATP [cytosol] + eicosanoate [cytosol] + H2O [cytosol] → ADP [cytosol] + eicosanoate [extracellular] + H+ [cytosol] + Pi [cytosol]
   Genes: ABCA1

1543. MAR08942, EC 6.2.1.-
   eicosanoate [extracellular] + Na+ [extracellular] → eicosanoate [cytosol] + Na+ [cytosol]
   Genes: SLC27A6 or SLC27A1 or SLC27A3 or SLC27A4 Closed in the default model.

1544. Uptake of Arachidate
   ATP [cytosol] + CoA [cytosol] + eicosanoate [extracellular] → AMP [cytosol] + eicosanoyl-CoA [cytosol] + PPi [cytosol]
   Evidence: PMID 10518211, 20086080, 12856180, 26635907 Closed in the default model.

1545. Fatty Acid Intracellular Transport
   eicosanoyl-CoA [cytosol] ⇌ eicosanoyl-CoA [peroxisome]

1546. MAR00266
   elaidate [extracellular] → elaidate [cytosol]
   Genes: SLC27A6 or FABP3 or SLC27A1 or CD36 or SLC27A3 or FABP2 or FABP1 or FABP7 or FABP5 or SLC27A4 or FABP6 or FABP4 or FABP12 or FABP9
   Evidence: PMID 12856180, 12883891, 11023036, 1554704, 18021224, 4553030, 793184, 8725559, 8781017, 12739169 Closed in the default model.

1547. MAR00269
   ATP [cytosol] + elaidate [cytosol] + H2O [cytosol] → ADP [cytosol] + elaidate [extracellular] + H+ [cytosol] + Pi [cytosol]
   Genes: ABCA1
   Evidence: PMID 16858612

1548. MAR00360
   EPA [extracellular] → EPA [cytosol]
   Genes: SLC27A6 or FABP3 or SLC27A1 or CD36 or SLC27A3 or FABP2 or FABP1 or FABP7 or FABP5 or SLC27A4 or FABP6 or FABP4 or FABP12 or FABP9

1549. MAR00363
   ATP [cytosol] + EPA [cytosol] + H2O [cytosol] → ADP [cytosol] + EPA [extracellular] + H+ [cytosol] + Pi [cytosol]
   Genes: ABCA1

1550. MAR02575
   EPA [cytosol] ⇌ EPA [peroxisome]

1551. MAR02564
   EPA [cytosol] ⇌ EPA [nucleus]

1552. MAR02585, EC 1.14.99.1
   EPA + H+ + NADPH + O2 → (18R)-HEPE + H2O + NADP+  (cytosol)
   Genes: PTGS2 or PTGS1

1553. Transport (ATP-Dependent) into Extracellular Space, EC 3.6.3.44
   (18R)-HEPE [cytosol] + ATP [cytosol] + H2O [cytosol] → ADP [cytosol] + H+ [cytosol] + Pi [cytosol] + (18R)-HEPE [extracellular]
   Genes: ABCC1 or ABCC4
   Evidence: PMID 18353444, 23945567

1554. MAR02569
   EPA [cytosol] ⇌ EPA [endoplasmic reticulum]

1555. MAR00308
   henicosanoic acid [extracellular] → henicosanoic acid [cytosol]
   Genes: SLC27A6 or FABP3 or SLC27A1 or CD36 or SLC27A3 or FABP2 or FABP1 or FABP7 or FABP5 or SLC27A4 or FABP6 or FABP4 or FABP12 or FABP9

1556. MAR00311
   ATP [cytosol] + H2O [cytosol] + henicosanoic acid [cytosol] → ADP [cytosol] + H+ [cytosol] + henicosanoic acid [extracellular] + Pi [cytosol]
   Genes: ABCA1

1557. MAR00187
   lauric acid [extracellular] → lauric acid [cytosol]
   Genes: SLC27A6 or FABP3 or SLC27A1 or CD36 or SLC27A3 or FABP2 or FABP1 or FABP7 or FABP5 or SLC27A4 or FABP6 or FABP4 or FABP12 or FABP9
   Evidence: PMID 12856180, 12883891, 11023036, 1554704, 18021224, 4553030, 793184, 8725559, 8781017, 12739169 Closed in the default model.

1558. MAR00190
   ATP [cytosol] + H2O [cytosol] + lauric acid [cytosol] → ADP [cytosol] + H+ [cytosol] + lauric acid [extracellular] + Pi [cytosol]
   Genes: CA12 or CA2 or CA9 or CA14 or CA6 or CA1 or NAE1 or CA3 or ABCA1 or AP1G1 or CA4 or CA7 or CA5B or CA5A or CA8 or CA13
   Evidence: PMID 16858612

1559. MAR00330
   lignocerate [extracellular] → lignocerate [cytosol]
   Genes: SLC27A6 or FABP3 or SLC27A1 or CD36 or SLC27A3 or FABP2 or FABP1 or FABP7 or FABP5 or SLC27A4 or FABP6 or FABP4 or FABP12 or FABP9
   Evidence: PMID 12856180, 12883891, 11023036, 1554704, 18021224, 4553030, 793184, 8725559, 8781017, 12739169

1560. MAR00335
   ATP [cytosol] + H2O [cytosol] + lignocerate [cytosol] → ADP [cytosol] + H+ [cytosol] + lignocerate [extracellular] + Pi [cytosol]
   Genes: ABCA1
   Evidence: PMID 16858612

1561. MAR08946, EC 6.2.1.-
   lignocerate [extracellular] + Na+ [extracellular] → lignocerate [cytosol] + Na+ [cytosol]
   Genes: SLC27A6 or SLC27A1 or SLC27A3 or SLC27A4 Closed in the default model.

1562. Lignocerate Transport by FATP
   ATP [cytosol] + CoA [cytosol] + lignocerate [extracellular] → AMP [cytosol] + PPi [cytosol] + tetracosanoyl-CoA [cytosol]
   Genes: SLC27A1 or SLC27A2

1563. MAR03019
   tetracosanoyl-CoA [cytosol] → tetracosanoyl-CoA [peroxisome]
   Genes: ABCD1 Closed in the default model.

1564. Transport of Lignocericyl Coenzyme A from Cytosol to Peroxisome.
   ATP [cytosol] + H2O [cytosol] + tetracosanoyl-CoA [cytosol] → ADP [cytosol] + H+ [cytosol] + Pi [cytosol] + tetracosanoyl-CoA [peroxisome]
   Genes: ABCD1 and ABCD2
   Evidence: PMID 17039367, 11248239, 18854420

1565. MAR00396
   linoleate [extracellular] → linoleate [cytosol]
   Genes: SLC27A6 or FABP3 or SLC27A1 or CD36 or SLC27A3 or FABP2 or FABP1 or FABP7 or FABP5 or SLC27A4 or FABP6 or FABP4 or FABP12 or FABP9
   Evidence: PMID 12883891, 12856180, 11023036, 1554704, 18021224, 4553030, 793184, 8725559, 8781017, 12739169

1566. MAR00399
   ATP [cytosol] + H2O [cytosol] + linoleate [cytosol] → ADP [cytosol] + H+ [cytosol] + linoleate [extracellular] + Pi [cytosol]
   Genes: ABCA1
   Evidence: PMID 16858612

1567. Uptake of Linoleic Acid
   ATP [cytosol] + CoA [cytosol] + linoleate [extracellular] → AMP [cytosol] + linoleoyl-CoA [cytosol] + PPi [cytosol]
   Genes: SLC27A4
   Evidence: PMID 10518211, 20086080, 12856180, 26635907 Closed in the default model.

1568. MAR03013
   ATP [cytosol] + H2O [cytosol] + linoleoyl-CoA [cytosol] → ADP [cytosol] + H+ [cytosol] + linoleoyl-CoA [peroxisome] + Pi [cytosol]
   Genes: IDH3G or PDZD4 or ABCD1 or SLC6A8 or PNCK or DUSP9 or SSR4 or SRPK3 or BCAP31 or PLXNB3 or L1CAM
   Evidence: PMID 18619829

1569. Transport Reaction, EC 2.3.1.15
   linoleoyl-CoA [cytosol] → linoleoyl-CoA [endoplasmic reticulum]
   Evidence: PMID 17466261 Closed in the default model.

1570. MAR00236
   margaric acid [extracellular] → margaric acid [cytosol]
   Genes: SLC27A6 or FABP3 or SLC27A1 or CD36 or SLC27A3 or FABP2 or FABP1 or FABP7 or FABP5 or SLC27A4 or FABP6 or FABP4 or FABP12 or FABP9

1571. MAR00239
   ATP [cytosol] + H2O [cytosol] + margaric acid [cytosol] → ADP [cytosol] + H+ [cytosol] + margaric acid [extracellular] + Pi [cytosol]
   Genes: ABCA1

1572. MAR00304
   mead acid [extracellular] → mead acid [cytosol]
   Genes: SLC27A6 or FABP3 or SLC27A1 or CD36 or SLC27A3 or FABP2 or FABP1 or FABP7 or FABP5 or SLC27A4 or FABP6 or FABP4 or FABP12 or FABP9

1573. MAR00307
   ATP [cytosol] + H2O [cytosol] + mead acid [cytosol] → ADP [cytosol] + H+ [cytosol] + mead acid [extracellular] + Pi [cytosol]
   Genes: ABCA1

1574. MAR00195
   myristic acid [extracellular] → myristic acid [cytosol]
   Genes: SLC27A6 or FABP3 or SLC27A1 or CD36 or SLC27A3 or FABP2 or FABP1 or FABP7 or FABP5 or SLC27A4 or FABP6 or FABP4 or FABP12 or FABP9
   Evidence: PMID 12856180, 12883891, 11023036, 1554704, 18021224, 4553030, 793184, 8725559, 8781017, 12739169

1575. MAR00198
   ATP [cytosol] + H2O [cytosol] + myristic acid [cytosol] → ADP [cytosol] + H+ [cytosol] + myristic acid [extracellular] + Pi [cytosol]
   Genes: ABCA1
   Evidence: PMID 16858612

1576. Uptake of Hexadecanoate
   ATP [cytosol] + CoA [cytosol] + myristic acid [extracellular] → AMP [cytosol] + myristoyl-CoA [cytosol] + PPi [cytosol]
   Evidence: PMID 10518211, 20086080, 12856180, 26635907

1577. MAR00017
   SMCFA-blood-pool → 0.125 butyrate + 0.125 decanoic acid + 0.125 heptylic acid + 0.125 hexanoic acid + 0.125 nonanoic acid + 0.125 octanoic acid + 0.125 undecylic acid + 0.125 valeric acid  (extracellular) Closed in the default model.

1578. MAR00179
   decanoic acid [extracellular] ⇌ decanoic acid [cytosol]
   Genes: SLC27A6 or FABP3 or SLC27A1 or CD36 or SLC27A3 or FABP2 or FABP1 or FABP7 or FABP5 or SLC27A4 or FABP6 or FABP4 or FABP12 or FABP9
   Evidence: PMID 12856180, 12883891, 11023036, 1554704, 18021224, 4553030, 793184, 8725559, 8781017, 12739169

1579. ATP-Binding Cassette (ABC) Tcdb:3.A.1.211.1, EC 1.3.1.27
   ATP [cytosol] + decanoic acid [cytosol] + H2O [cytosol] → ADP [cytosol] + decanoic acid [extracellular] + H+ [cytosol] + Pi [cytosol]
   Genes: ABCA1
   Evidence: PMID 16858612

1580. MAR00170
   heptylic acid [extracellular] → heptylic acid [cytosol]
   Genes: SLC27A6 or FABP3 or SLC27A1 or CD36 or SLC27A3 or FABP2 or FABP1 or FABP7 or FABP5 or SLC27A4 or FABP6 or FABP4 or FABP12 or FABP9 Closed in the default model.

1581. MAR00167
   hexanoic acid [extracellular] ⇌ hexanoic acid [cytosol]
   Genes: SLC27A6 or FABP3 or SLC27A1 or CD36 or SLC27A3 or FABP2 or FABP1 or FABP7 or FABP5 or SLC27A4 or FABP6 or FABP4 or FABP12 or FABP9

1582. MAR00176
   nonanoic acid [extracellular] ⇌ nonanoic acid [cytosol]
   Genes: SLC27A6 or FABP3 or SLC27A1 or CD36 or SLC27A3 or FABP2 or FABP1 or FABP7 or FABP5 or SLC27A4 or FABP6 or FABP4 or FABP12 or FABP9

1583. MAR00173
   octanoic acid [extracellular] ⇌ octanoic acid [cytosol]
   Genes: SLC27A6 or FABP3 or SLC27A1 or CD36 or SLC27A3 or FABP2 or FABP1 or FABP7 or FABP5 or SLC27A4 or FABP6 or FABP4 or FABP12 or FABP9

1584. MAR00183
   undecylic acid [extracellular] → undecylic acid [cytosol]
   Genes: SLC27A6 or FABP3 or SLC27A1 or CD36 or SLC27A3 or FABP2 or FABP1 or FABP7 or FABP5 or SLC27A4 or FABP6 or FABP4 or FABP12 or FABP9 Closed in the default model.

1585. MAR00164
   valeric acid [extracellular] ⇌ valeric acid [cytosol]
   Genes: SLC27A6 or FABP3 or SLC27A1 or CD36 or SLC27A3 or FABP2 or FABP1 or FABP7 or FABP5 or SLC27A4 or FABP6 or FABP4 or FABP12 or FABP9

1586. MAR00440
   phytanic acid [extracellular] → phytanic acid [cytosol]

1587. MAR03478
   phytanic acid [cytosol] → phytanic acid [peroxisome]

1588. MAR00470
   ATP [cytosol] + bile-PC pool [cytosol] + H2O [cytosol] → ADP [cytosol] + bile-PC pool [extracellular] + H+ [cytosol] + Pi [cytosol]
   Genes: ABCB4
   Evidence: PMID 12663868, 16622704, 17404808 Closed in the default model.

1589. MAR00770
   glucosylceramide pool [cytosol] ⇌ glucosylceramide pool [extracellular]
   Genes: GLTP

1590. Endocytosis of Glucosylceramide
   ATP [Golgi apparatus] + glucosylceramide pool [extracellular] + H2O [Golgi apparatus] → ADP [Golgi apparatus] + glucosylceramide pool [Golgi apparatus] + H+ [Golgi apparatus] + Pi [Golgi apparatus] Closed in the default model.

1591. MAR08146
   glucosylceramide pool [cytosol] ⇌ glucosylceramide pool [Golgi apparatus]
   Genes: CERT1

1592. Vesicle Transport of Glucosylceramide from Golgi to Extracellular
   glucosylceramide pool [Golgi apparatus] → glucosylceramide pool [extracellular]

1593. Endocytosis of Glucosylceramide
   ATP [lysosome] + glucosylceramide pool [extracellular] + H2O [lysosome] → ADP [lysosome] + glucosylceramide pool [lysosome] + H+ [lysosome] + Pi [lysosome] Closed in the default model.

1594. MAR00769
   glucosylceramide pool [cytosol] ⇌ glucosylceramide pool [lysosome]

1595. MAR00782
   sphingosine-1-phosphate [cytosol] → sphingosine-1-phosphate [extracellular] Closed in the default model.

1596. MAR03858
   D-lactate [extracellular] + H+ [extracellular] → D-lactate [cytosol] + H+ [cytosol]
   Genes: SLC16A8 or SLC16A6 or SLC16A7 or SLC16A3 or SLC16A1 or SLC16A4 or SLC16A5

1597. MAR08513
   D-lactate [cytosol] + H+ [cytosol] ⇌ D-lactate [mitochondria] + H+ [mitochondria]
   Genes: SLC16A1

Subsystem: Transport reactions